One subsystem of AGORA2 Streptococcus sanguinis SK678, a genome-scale metabolic model of Streptococcus sanguinis SK678, version 2.01: 7 reactions and 16 genes.

1. (2E,6E)-farnesyl-diphosphate diphosphate-lyase(alpha-farnesene-forming)
   Farnesyl diphosphate <-> alpha-Farnesene + Diphosphate  (cytosol)
   Genes: HMPREF9392_RS03450 or aroC

2. Hydroxymethylglutaryl CoA reductase (ir), EC 1.1.1.88
   2 proton + Hydroxymethylglutaryl-CoA + 2 Nicotinamide adenine dinucleotide - reduced -> Coenzyme A + (R)-mevalonate + 2 Nicotinamide adenine dinucleotide  (cytosol)
   Genes: HMPREF9392_RS00845

3. Mevalonate Kinase (ATP) Cytosol
   ATP + (R)-mevalonate -> (R)-5-phosphonatomevalonate(3-) + ADP + proton  (cytosol)
   Genes: (HMPREF9392_RS00825 or WP_002903405.1) or (WP_002901154.1 or HMPREF9392_RS07980)

4. Phosphomevalonate Kinase, Cytosol
   (R)-5-phosphonatomevalonate(3-) + ATP -> (R)-5-Diphosphomevalonate + ADP  (cytosol)
   Genes: WP_002903402.1 or HMPREF9392_RS00835

5. Diphosphomevalonate Decarboxylase, Cytosol
   (R)-5-Diphosphomevalonate + ATP -> ADP + Carbon dioxide + Isopentenyl diphosphate + hydrogenphosphate  (cytosol)
   Genes: (HMPREF9392_RS00830 or WP_002903403.1) or (WP_002902201.1 or WP_002902198.1)

6. Isopentenyl-Diphosphate D-Isomerase, EC 5.3.3.2
   Isopentenyl diphosphate <-> Dimethylallyl diphosphate  (cytosol)
   Genes: HMPREF9392_RS00840

7. Hydroxymethylglutaryl CoA synthase, EC 2.3.3.10
   Coenzyme A + proton + Hydroxymethylglutaryl-CoA <-> Acetoacetyl-CoA + Acetyl-CoA + Water  (cytosol)
   Genes: WP_002903395.1 or HMPREF9392_RS00850

Subsystem: Squalene and cholesterol synthesis